A KEGG organism pathway
Organism: Burkholderia mallei NCTC 10229 (Prokaryotes > Bacteria > Betaproteobacteria > Burkholderia) (part 2 of 2)
Genes are placed on KEGG's reference pathway by orthology. The organism may not use every step.

Reaction sequence 15:
(10) Cobalt-dihydro-precorrin 6 => Cobalt-precorrin 7. Cobalt-dihydro-precorrin 6 + S-Adenosyl-L-methionine <=> Cobalt-precorrin 7 + S-Adenosyl-L-homocysteine + CO2 (R07774, EC 2.1.1.196). Catalysed by precorrin-6B C5,15-methyltransferase / cobalt-precorrin-6B C5,C15-methyltransferase: cobL (BMA10229_A0262).
(11) Cobalt-precorrin 7 => Cobalt-precorrin 8. Cobalt-precorrin 7 + S-Adenosyl-L-methionine <=> Cobalt-precorrin 8 + S-Adenosyl-L-homocysteine (R07775, EC 2.1.1.289). Catalysed by precorrin-6B C5,15-methyltransferase / cobalt-precorrin-6B C5,C15-methyltransferase: cobL.
(12) Cobalt-precorrin 8 <=> Cobyrinate (R05814, EC 5.4.99.60). Catalysed by precorrin-8X/cobalt-precorrin-8 methylmutase: cobH (BMA10229_A0265).
(13) Cobyrinate => Cob(II)yrinate a,c diamide. Cobyrinate + 2 L-Glutamine + 2 ATP + 2 H2O <=> Cob(II)yrinate a,c diamide + 2 L-Glutamate + 2 ADP + 2 Orthophosphate (R05815, EC 6.3.5.11). Catalysed by cobyrinic acid a,c-diamide synthase: cobB (BMA10229_A0282).

Reaction sequence 16 (genes listed for only part of it):
(1) Uroporphyrinogen III => Precorrin 2. Reaction R03194 (cobA-2, cobA-1, BMA10229_A3001), as in step 1 of reaction sequence 15.
(2) Precorrin 2 => Precorrin 3A. S-Adenosyl-L-methionine + Precorrin 2 <=> S-Adenosyl-L-homocysteine + Precorrin 3A + H+ (R03948, EC 2.1.1.130). Catalysed by precorrin-2/cobalt-factor-2 C20-methyltransferase: cobI.
(3) Precorrin 3A => Precorrin 3B. Precorrin 3A + Oxygen + NADH + H+ <=> Precorrin 3B + NAD+ + H2O (R05217, EC 1.14.13.83). Catalysed by precorrin-3B synthase: cobG (BMA10229_A0264).
(4) Precorrin 3B => Precorrin 4. S-Adenosyl-L-methionine + Precorrin 3B <=> S-Adenosyl-L-homocysteine + Precorrin 4 (R05180, EC 2.1.1.131). Catalysed by cobalt-precorrin 5A hydrolase / cobalt-factor III methyltransferase / precorrin-3B C17-methyltransferase: cbiG_cobJ.
(5) Precorrin 4 => Precorrin 5. S-Adenosyl-L-methionine + Precorrin 4 <=> S-Adenosyl-L-homocysteine + Precorrin 5 (R05181, EC 2.1.1.133). Catalysed by precorrin-4/cobalt-precorrin-4 C11-methyltransferase: cobM.
(6) Precorrin 5 => Precorrin 6X. Reaction R05219. No gene is listed for this step.
(7) Precorrin 6X => Precorrin 6Y. Precorrin 6Y + NADP+ <=> Precorrin 6X + NADPH + H+ (R05150, EC 1.3.1.54). Catalysed by precorrin-6A/cobalt-precorrin-6A reductase: cobK.
(8) Precorrin 6Y => Precorrin 8X. 2 S-Adenosyl-L-methionine + Precorrin 6Y <=> 2 S-Adenosyl-L-homocysteine + Precorrin 8X + CO2 (R05149, EC 2.1.1.132). Catalysed by precorrin-6B C5,15-methyltransferase / cobalt-precorrin-6B C5,C15-methyltransferase: cobL.
(9) Precorrin 8X <=> Hydrogenobyrinate (R05177, EC 5.4.99.61). Catalysed by precorrin-8X/cobalt-precorrin-8 methylmutase: cobH.
(10) Hydrogenobyrinate => Hydrogenobyrinate a,c diamide. Hydrogenobyrinate + 2 L-Glutamine + 2 ATP + 2 H2O <=> Hydrogenobyrinate a,c diamide + 2 Orthophosphate + 2 L-Glutamate + 2 ADP (R05224, EC 6.3.5.9). Catalysed by cobyrinic acid a,c-diamide synthase: cobB.
(11) Hydrogenobyrinate a,c diamide => Cob(II)yrinate a,c diamide. Hydrogenobyrinate a,c diamide + Cobalt ion + ATP + H2O <=> Cob(II)yrinate a,c diamide + Orthophosphate + ADP + H+ (R05227, EC 6.6.1.2). Catalysed by cobaltochelatase CobN: BMA10229_A0277.

Reaction sequence 17 (genes listed for only part of it):
(1) Malonyl-[acyl-carrier protein] => Malonyl-[acp] methyl ester. S-Adenosyl-L-methionine + Malonyl-[acyl-carrier protein] <=> S-Adenosyl-L-homocysteine + Malonyl-[acp] methyl ester (R09543, EC 2.1.1.197). Catalysed by malonyl-CoA O-methyltransferase: BMA10229_A1420.
(2) Malonyl-[acp] methyl ester => 3-Ketoglutaryl-[acp] methyl ester. Malonyl-[acp] methyl ester + Malonyl-[acyl-carrier protein] <=> 3-Ketoglutaryl-[acp] methyl ester + CO2 + Acyl-carrier protein (R10115, EC 2.3.1.179). Catalysed by 3-oxoacyl-[acyl-carrier-protein] synthase II: fabF (BMA10229_A2806).
(3) 3-Ketoglutaryl-[acp] methyl ester => 3-Hydroxyglutaryl-[acp] methyl ester. 3-Ketoglutaryl-[acp] methyl ester + NADPH + H+ <=> 3-Hydroxyglutaryl-[acp] methyl ester + NADP+ (R10116, EC 1.1.1.100). Catalysed by 3-oxoacyl-[acyl-carrier protein] reductase: BMA10229_0321, BMA10229_0631, BMA10229_A0789, fabG (BMA10229_A2804), BMA10229_A3005.
(4) 3-Hydroxyglutaryl-[acp] methyl ester => Enoylglutaryl-[acp] methyl ester. 3-Hydroxyglutaryl-[acp] methyl ester <=> Enoylglutaryl-[acp] methyl ester + H2O (R10117, EC 4.2.1.59). Catalysed by 3-hydroxyacyl-[acyl-carrier-protein] dehydratase: fabZ (BMA10229_A3267).
(5) Enoylglutaryl-[acp] methyl ester => Glutaryl-[acp] methyl ester. Enoylglutaryl-[acp] methyl ester + NADPH + H+ <=> Glutaryl-[acp] methyl ester + NADP+ (R10118, EC 1.3.1.10). Catalysed by enoyl-[acyl-carrier protein] reductase I: BMA10229_0128, fabI (BMA10229_A3203).
(6) Glutaryl-[acp] methyl ester => 3-Ketopimeloyl-[acp] methyl ester. Glutaryl-[acp] methyl ester + Malonyl-[acyl-carrier protein] <=> 3-Ketopimeloyl-[acp] methyl ester + CO2 + Acyl-carrier protein (R10119, EC 2.3.1.179). Catalysed by 3-oxoacyl-[acyl-carrier-protein] synthase II: fabF.
(7) 3-Ketopimeloyl-[acp] methyl ester => 3-Hydroxypimeloyl-[acp] methyl ester. 3-Ketopimeloyl-[acp] methyl ester + NADPH + H+ <=> 3-Hydroxypimeloyl-[acp] methyl ester + NADP+ (R10120, EC 1.1.1.100). Catalysed by 3-oxoacyl-[acyl-carrier protein] reductase: BMA10229_0321, BMA10229_0631, BMA10229_A0789, fabG, BMA10229_A3005.
(8) 3-Hydroxypimeloyl-[acp] methyl ester => Enoylpimeloyl-[acp] methyl ester. 3-Hydroxypimeloyl-[acp] methyl ester <=> Enoylpimeloyl-[acp] methyl ester + H2O (R10121, EC 4.2.1.59). Catalysed by 3-hydroxyacyl-[acyl-carrier-protein] dehydratase: fabZ.
(9) Enoylpimeloyl-[acp] methyl ester => Pimeloyl-[acyl-carrier protein] methyl ester. Enoylpimeloyl-[acp] methyl ester + NADPH + H+ <=> Pimeloyl-[acyl-carrier protein] methyl ester + NADP+ (R10122, EC 1.3.1.10). Catalysed by enoyl-[acyl-carrier protein] reductase I: BMA10229_0128, fabI.
(10) Pimeloyl-[acyl-carrier protein] methyl ester => Pimeloyl-[acyl-carrier protein]. Reaction R09725. No gene is listed for this step.

Reaction sequence 18 (genes listed for only part of it):
(1) GTP => 2,5-Diamino-6-(5-phospho-D-ribosylamino)pyrimidin-4(3H)-one. GTP + 4 H2O <=> Formate + 2,5-Diamino-6-(5-phospho-D-ribosylamino)pyrimidin-4(3H)-one + 2 Orthophosphate (R00425, EC 3.5.4.25). Catalysed by GTP cyclohydrolase II: toxB (BMA10229_0379), ribA (BMA10229_0610); 3,4-dihydroxy 2-butanone 4-phosphate synthase / GTP cyclohydrolase II: ribBA (BMA10229_A2597).
(2) 2,5-Diamino-6-(5-phospho-D-ribosylamino)pyrimidin-4(3H)-one => 5-Amino-6-(5'-phosphoribosylamino)uracil. 2,5-Diamino-6-(5-phospho-D-ribosylamino)pyrimidin-4(3H)-one + H2O <=> 5-Amino-6-(5'-phosphoribosylamino)uracil + Ammonia (R03459, EC 3.5.4.26). Catalysed by diaminohydroxyphosphoribosylaminopyrimidine deaminase / 5-amino-6-(5-phosphoribosylamino)uracil reductase: ribD (BMA10229_A2600).
(3) 5-Amino-6-(5'-phosphoribosylamino)uracil => 5-Amino-6-(5'-phospho-D-ribitylamino)uracil. 5-Amino-6-(5'-phospho-D-ribitylamino)uracil + NADP+ <=> 5-Amino-6-(5'-phosphoribosylamino)uracil + NADPH + H+ (R03458, EC 1.1.1.193). Catalysed by diaminohydroxyphosphoribosylaminopyrimidine deaminase / 5-amino-6-(5-phosphoribosylamino)uracil reductase: ribD.
(4) 5-Amino-6-(5'-phospho-D-ribitylamino)uracil => 5-Amino-6-(1-D-ribitylamino)uracil. Reaction R07280. No gene is listed for this step.
(5) New starting compound: D-Ribulose 5-phosphate => L-3,4-Dihydroxybutan-2-one 4-phosphate. D-Ribulose 5-phosphate <=> L-3,4-Dihydroxybutan-2-one 4-phosphate + Formate (R07281, EC 4.1.99.12). Catalysed by 3,4-dihydroxy 2-butanone 4-phosphate synthase: ribB (BMA10229_A2362); 3,4-dihydroxy 2-butanone 4-phosphate synthase / GTP cyclohydrolase II: ribBA.
(6) 5-Amino-6-(1-D-ribitylamino)uracil + L-3,4-Dihydroxybutan-2-one 4-phosphate => 6,7-Dimethyl-8-(D-ribityl)lumazine. 5-Amino-6-(1-D-ribitylamino)uracil + L-3,4-Dihydroxybutan-2-one 4-phosphate <=> 6,7-Dimethyl-8-(D-ribityl)lumazine + 2 H2O + Orthophosphate (R04457, EC 2.5.1.78). Catalysed by 6,7-dimethyl-8-ribityllumazine synthase: ribH (BMA10229_A2596).
(7) 6,7-Dimethyl-8-(D-ribityl)lumazine => Riboflavin. 2 6,7-Dimethyl-8-(D-ribityl)lumazine <=> Riboflavin + 5-Amino-6-(1-D-ribitylamino)uracil (R00066, EC 2.5.1.9). Catalysed by riboflavin synthase: ribE (BMA10229_A2599).
(8) Riboflavin => FMN. ATP + Riboflavin <=> ADP + FMN (R00549, EC 2.7.1.26). Catalysed by riboflavin kinase / FMN adenylyltransferase: ribF (BMA10229_A1032).
(9) FMN => FAD. ATP + FMN <=> Diphosphate + FAD (R00161, EC 2.7.7.2). Catalysed by riboflavin kinase / FMN adenylyltransferase: ribF.

Reaction sequence 19 (genes listed for only part of it):
(1) L-Glutamyl-tRNA(Glu) => (S)-4-Amino-5-oxopentanoate. Reaction R04109 (hemA), as in step 2 of reaction sequence 1.
(2) (S)-4-Amino-5-oxopentanoate => 5-Aminolevulinate. Reaction R02272 (BMA10229_1271, hemL), as in step 3 of reaction sequence 1.
(3) 5-Aminolevulinate => Porphobilinogen. Reaction R00036 (hemB), as in step 4 of reaction sequence 1.
(4) Porphobilinogen => Hydroxymethylbilane. Reaction R00084 (hemC), as in step 5 of reaction sequence 1.
(5) Hydroxymethylbilane => Uroporphyrinogen III. Reaction R03165 (BMA10229_A3001), as in step 6 of reaction sequence 1.
(6) Uroporphyrinogen III => Coproporphyrinogen III. Reaction R03197 (hemE), as in step 7 of reaction sequence 1.
(7) Coproporphyrinogen III => Coproporphyrin III. Coproporphyrinogen III + 3 Oxygen <=> Coproporphyrin III + 3 Hydrogen peroxide (R04178, EC 1.3.3.15). Catalysed by protoporphyrinogen/coproporphyrinogen III oxidase: BMA10229_0286.
(8) Coproporphyrin III => Fe-coproporphyrin III. Fe-coproporphyrin III + 2 H+ <=> Coproporphyrin III + Fe2+ (R11329, EC 4.99.1.9). Catalysed by protoporphyrin/coproporphyrin ferrochelatase: hemH.
(9) Fe-coproporphyrin III => Heme. Reaction R11522. No gene is listed for this step.

Reaction sequence 20:
(1) L-Glutamine => Carbamoyl phosphate. 2 ATP + L-Glutamine + HCO3- + H2O <=> 2 ADP + Orthophosphate + L-Glutamate + Carbamoyl phosphate (R00575, EC 6.3.5.5). Catalysed by carbamoyl-phosphate synthase large subunit: carB (BMA10229_A0585); carbamoyl-phosphate synthase small subunit: carA (BMA10229_A0587).
(2) Carbamoyl phosphate => N-Carbamoyl-L-aspartate. Carbamoyl phosphate + L-Aspartate <=> Orthophosphate + N-Carbamoyl-L-aspartate (R01397, EC 2.1.3.2). Catalysed by aspartate carbamoyltransferase catalytic subunit: pyrB (BMA10229_A2749).
(3) N-Carbamoyl-L-aspartate => (S)-Dihydroorotate. (S)-Dihydroorotate + H2O <=> N-Carbamoyl-L-aspartate (R01993, EC 3.5.2.3). Catalysed by dihydroorotase: pyrC (BMA10229_A1199), pyrC' (BMA10229_A2750).
(4) (S)-Dihydroorotate => Orotate. (S)-Dihydroorotate + Fumarate <=> Orotate + Succinate (R01867, EC 1.3.98.1). Catalysed by dihydroorotate dehydrogenase (fumarate): pyrD (BMA10229_A0394). Alternatively: (S)-Dihydroorotate + Quinone <=> Orotate + Hydroquinone (R01868, EC 1.3.5.2). Catalysed by dihydroorotate dehydrogenase: pyrD.
(5) Orotate + 5-Phospho-alpha-D-ribose 1-diphosphate => Orotidine 5'-phosphate. Orotidine 5'-phosphate + Diphosphate <=> Orotate + 5-Phospho-alpha-D-ribose 1-diphosphate (R01870, EC 2.4.2.10). Catalysed by orotate phosphoribosyltransferase: pyrE (BMA10229_A1968).
(6) Orotidine 5'-phosphate => UMP. Orotidine 5'-phosphate <=> UMP + CO2 (R00965, EC 4.1.1.23). Catalysed by orotidine-5'-phosphate decarboxylase: pyrF (BMA10229_A1261).

Reaction sequence 21 (genes listed for only part of it):
(1) L-Tryptophan => L-Formylkynurenine. L-Tryptophan + Oxygen <=> L-Formylkynurenine (R00678, EC 1.13.11.11). Catalysed by tryptophan 2,3-dioxygenase: kynA (BMA10229_A2485).
(2) L-Formylkynurenine => L-Kynurenine. L-Formylkynurenine + H2O <=> Formate + L-Kynurenine (R01959, EC 3.5.1.9). Catalysed by arylformamidase: BMA10229_A0504; arylformamidase: kynB (BMA10229_A2487).
(3) L-Kynurenine => 3-Hydroxy-L-kynurenine. Reaction R01960. No gene is listed for this step.
(4) 3-Hydroxy-L-kynurenine => 3-Hydroxyanthranilate. 3-Hydroxy-L-kynurenine + H2O <=> 3-Hydroxyanthranilate + L-Alanine (R02668, EC 3.7.1.3). Catalysed by kynureninase: kynU (BMA10229_A2486).
(5) 3-Hydroxyanthranilate => 2-Amino-3-carboxymuconate semialdehyde. Reaction R02665. No gene is listed for this step.
(6) 2-Amino-3-carboxymuconate semialdehyde => Quinolinate. Quinolinate + H2O <=> 2-Amino-3-carboxymuconate semialdehyde (R04293). Non-enzymatic.
(7) Quinolinate => Nicotinate D-ribonucleotide. Reaction R03348 (nadC), as in step 3 of reaction sequence 5.
(8) Nicotinate D-ribonucleotide => Deamino-NAD+. Reaction R03005 (nadD), as in step 4 of reaction sequence 5.
(9) Deamino-NAD+ => NAD+. Reaction R00189 (nadE_2), as in step 5 of reaction sequence 5. Alternatively: Reaction R00257 (nadE_1), as in step 5 of reaction sequence 5.

Reaction sequence 22 (genes listed for only part of it):
(1) Sulfur-carrier protein => Adenylyl-[sulfur-carrier protein]. Reaction R07459. No gene is listed for this step.
(2) Adenylyl-[sulfur-carrier protein] => Thiocarboxy-[sulfur-carrier protein]. Reaction R07461. No gene is listed for this step.
(3) New starting compound: Glycine => Iminoglycine. Glycine + Oxygen <=> Iminoglycine + Hydrogen peroxide (R07463, EC 1.4.3.19). Catalysed by glycine oxidase: thiO (BMA10229_A1773).
(4) 1-Deoxy-D-xylulose 5-phosphate + Iminoglycine + Thiocarboxy-[sulfur-carrier protein] => 2-[(2R,5Z)-2-Carboxy-4-methylthiazol-5(2H)-ylidene]ethyl phosphate. 1-Deoxy-D-xylulose 5-phosphate + Iminoglycine + Thiocarboxy-[sulfur-carrier protein] <=> 2-[(2R,5Z)-2-Carboxy-4-methylthiazol-5(2H)-ylidene]ethyl phosphate + Sulfur-carrier protein + 2 H2O (R10247, EC 2.8.1.10). Catalysed by thiazole synthase: thiG (BMA10229_A1775).
(5) 2-[(2R,5Z)-2-Carboxy-4-methylthiazol-5(2H)-ylidene]ethyl phosphate => 2-(2-Carboxy-4-methylthiazol-5-yl)ethyl phosphate. Reaction R09977. No gene is listed for this step.
(6) New starting compound: Aminoimidazole ribotide => 4-Amino-2-methyl-5-(phosphooxymethyl)pyrimidine. Aminoimidazole ribotide + S-Adenosyl-L-methionine <=> 4-Amino-2-methyl-5-(phosphooxymethyl)pyrimidine + 5'-Deoxyadenosine + L-Methionine + Formate + CO (R03472, EC 4.1.99.17). Catalysed by phosphomethylpyrimidine synthase: thiC (BMA10229_A0670).
(7) 4-Amino-2-methyl-5-(phosphooxymethyl)pyrimidine => 4-Amino-5-hydroxymethyl-2-methylpyrimidine diphosphate. ATP + 4-Amino-2-methyl-5-(phosphooxymethyl)pyrimidine <=> ADP + 4-Amino-5-hydroxymethyl-2-methylpyrimidine diphosphate (R04509, EC 2.7.4.7). Catalysed by hydroxymethylpyrimidine/phosphomethylpyrimidine kinase: BMA10229_A2743, thiD (BMA10229_A3232).
(8) 4-Amino-5-hydroxymethyl-2-methylpyrimidine diphosphate + 2-(2-Carboxy-4-methylthiazol-5-yl)ethyl phosphate => Thiamin monophosphate. 4-Amino-5-hydroxymethyl-2-methylpyrimidine diphosphate + 2-(2-Carboxy-4-methylthiazol-5-yl)ethyl phosphate <=> Thiamin monophosphate + Diphosphate + CO2 (R10712, EC 2.5.1.3). Catalysed by thiamine-phosphate pyrophosphorylase: BMA10229_1663, thiE (BMA10229_A1776).
(9) Thiamin monophosphate => Thiamin diphosphate. ATP + Thiamin monophosphate <=> ADP + Thiamin diphosphate (R00617, EC 2.7.4.16). Catalysed by thiamine-monophosphate kinase: thiL (BMA10229_A1257).

Reaction sequence 23 (genes listed for only part of it):
(1) D-Erythrose 4-phosphate <=> 4-Phospho-D-erythronate. Reaction R01825. No gene is listed for this step.
(2) 4-Phospho-D-erythronate <=> 2-Oxo-3-hydroxy-4-phosphobutanoate. Reaction R04210. No gene is listed for this step.
(3) 2-Oxo-3-hydroxy-4-phosphobutanoate <=> O-Phospho-4-hydroxy-L-threonine. O-Phospho-4-hydroxy-L-threonine + 2-Oxoglutarate <=> 2-Oxo-3-hydroxy-4-phosphobutanoate + L-Glutamate (R05085, EC 2.6.1.52). Catalysed by phosphoserine aminotransferase: serC-1 (BMA10229_A0951), serC-2 (BMA10229_A3187).
(4) O-Phospho-4-hydroxy-L-threonine => 2-Amino-3-oxo-4-phosphonooxybutyrate. O-Phospho-4-hydroxy-L-threonine + NAD+ <=> 2-Amino-3-oxo-4-phosphonooxybutyrate + NADH + H+ (R05681, EC 1.1.1.262). Catalysed by 4-hydroxythreonine-4-phosphate dehydrogenase: pdxA (BMA10229_A2343).
(5) 2-Amino-3-oxo-4-phosphonooxybutyrate => 3-Amino-2-oxopropyl phosphate. 2-Amino-3-oxo-4-phosphonooxybutyrate <=> 3-Amino-2-oxopropyl phosphate + CO2 (R07406, EC 1.1.1.262). Catalysed by 4-hydroxythreonine-4-phosphate dehydrogenase: pdxA.
(6) 3-Amino-2-oxopropyl phosphate => Pyridoxine phosphate. 3-Amino-2-oxopropyl phosphate + 1-Deoxy-D-xylulose 5-phosphate <=> Pyridoxine phosphate + Orthophosphate + 2 H2O (R05838, EC 2.6.99.2). Catalysed by pyridoxine 5-phosphate synthase: pdxJ (BMA10229_A2818).
(7) Pyridoxine phosphate => Pyridoxal phosphate. Pyridoxine phosphate + Oxygen <=> Hydrogen peroxide + Pyridoxal phosphate (R00278, EC 1.4.3.5). Catalysed by pyridoxamine 5'-phosphate oxidase: pdxH (BMA10229_A2494).

Reaction sequence 24 (genes listed for only part of it):
(1) Tetrahydrofolate => 5,10-Methylenetetrahydrofolate. 5,10-Methylenetetrahydrofolate + Glycine + H2O <=> Tetrahydrofolate + L-Serine (R00945, EC 2.1.2.1). Catalysed by glycine hydroxymethyltransferase: glyA_2 (BMA10229_1006), glyA_1 (BMA10229_A2668).
(2) 5,10-Methylenetetrahydrofolate <=> 5,10-Methenyltetrahydrofolate. 5,10-Methylenetetrahydrofolate + NADP+ <=> 5,10-Methenyltetrahydrofolate + NADPH (R01220, EC 1.5.1.5). Catalysed by methylenetetrahydrofolate dehydrogenase (NADP+) / methenyltetrahydrofolate cyclohydrolase: folD (BMA10229_A3085).
(3) 5,10-Methenyltetrahydrofolate <=> 10-Formyltetrahydrofolate. 5,10-Methenyltetrahydrofolate + H2O <=> 10-Formyltetrahydrofolate + H+ (R01655, EC 3.5.4.9). Catalysed by methylenetetrahydrofolate dehydrogenase (NADP+) / methenyltetrahydrofolate cyclohydrolase: folD.
(4) 10-Formyltetrahydrofolate => Tetrahydrofolate. Reaction R00943. No gene is listed for this step.

Further reactions:
Demethylmenaquinol => Menaquinol. Demethylmenaquinol + S-Adenosyl-L-methionine <=> Menaquinol + S-Adenosyl-L-homocysteine (R09736, EC 2.1.1.163). Catalysed by demethylmenaquinone methyltransferase / 2-methoxy-6-polyprenyl-1,4-benzoquinol methylase: ubiE.
D-Glucose 1-phosphate => UDP-glucose. UTP + D-Glucose 1-phosphate <=> Diphosphate + UDP-glucose (R00289, EC 2.7.7.9). Catalysed by UTP--glucose-1-phosphate uridylyltransferase: galU-2 (BMA10229_1876), galU-1 (BMA10229_A0423).
UDP-glucose => UDP-glucuronate. UDP-glucose + H2O + 2 NAD+ <=> UDP-glucuronate + 2 NADH + 2 H+ (R00286, EC 1.1.1.22). Catalysed by UDPglucose 6-dehydrogenase: ugd (BMA10229_A0942).
L-Gulonate => L-Gulono-1,4-lactone. L-Gulono-1,4-lactone + H2O <=> L-Gulonate (R02933, EC 3.1.1.17). Catalysed by gluconolactonase: BMA10229_1470, BMA10229_1473.
Thiamin monophosphate => Thiamine. Thiamin monophosphate + H2O <=> Thiamine + Orthophosphate (R02135, EC 3.1.3.1). Catalysed by alkaline phosphatase: BMA10229_A2020, BMA10229_A2021.
3-Aminopropanal => beta-Alanine. 3-Aminopropanal + NAD+ + H2O <=> beta-Alanine + NADH + H+ (R00904, EC 1.2.1.3). Catalysed by aldehyde dehydrogenase (NAD+): aldA (BMA10229_A0102), BMA10229_A3006.
8-Amino-7-(carboxyamino)nonanoate => Dethiobiotin. 8-Amino-7-(carboxyamino)nonanoate + ATP <=> Dethiobiotin + ADP + Orthophosphate (R12934, EC 6.3.3.3). Catalysed by dethiobiotin synthetase: bioD.
Chorismate => 4-Amino-4-deoxychorismate. Chorismate + L-Glutamine <=> 4-Amino-4-deoxychorismate + L-Glutamate (R01716, EC 2.6.1.85). Catalysed by para-aminobenzoate synthetase / 4-amino-4-deoxychorismate lyase: BMA10229_A1096.
4-Amino-4-deoxychorismate => 4-Aminobenzoate. 4-Amino-4-deoxychorismate <=> 4-Aminobenzoate + Pyruvate (R05553, EC 4.1.3.38). Catalysed by para-aminobenzoate synthetase / 4-amino-4-deoxychorismate lyase: BMA10229_A1096.
Phylloquinone => Phylloquinol. Phylloquinone + NADH + H+ <=> Phylloquinol + NAD+ (R03816, EC 1.6.5.2). Catalysed by NAD(P)H dehydrogenase (quinone): BMA10229_1190; NAD(P)H dehydrogenase (quinone): BMA10229_A0407, BMA10229_A1966.
Heme => Heme O. Heme + H2O + trans,trans-Farnesyl diphosphate <=> Heme O + Diphosphate (R07411, EC 2.5.1.141). Catalysed by heme o synthase: BMA10229_A1432.
Heme O => Heme A. Heme O + H2O + 2 Acceptor <=> Heme A + 2 Reduced acceptor (R07412, EC 1.17.99.9). Catalysed by heme a synthase: BMA10229_A1431.
GTP => 7,8-Dihydroneopterin 3'-triphosphate. GTP + H2O <=> 7,8-Dihydroneopterin 3'-triphosphate + Formate (R00424, EC 3.5.4.16). Catalysed by GTP cyclohydrolase IA: BMA10229_0331, folE; GTP cyclohydrolase IB: BMA10229_1706.
7,8-Dihydroneopterin 3'-triphosphate => 6-Pyruvoyltetrahydropterin. 7,8-Dihydroneopterin 3'-triphosphate <=> 6-Pyruvoyltetrahydropterin + Triphosphate (R04286, EC 4.2.3.12). Catalysed by 6-pyruvoyltetrahydropterin/6-carboxytetrahydropterin synthase: BMA10229_A2286.
4-Methyl-5-(2-phosphooxyethyl)thiazole + 4-Amino-5-hydroxymethyl-2-methylpyrimidine diphosphate => Thiamin monophosphate. 4-Amino-5-hydroxymethyl-2-methylpyrimidine diphosphate + 4-Methyl-5-(2-phosphooxyethyl)thiazole <=> Diphosphate + Thiamin monophosphate (R03223, EC 2.5.1.3). Catalysed by thiamine-phosphate pyrophosphorylase: BMA10229_1663, thiE.
Menaquinone => Menaquinol. Menaquinone + H+ + NADH <=> Menaquinol + NAD+ (R02964, EC 1.6.5.2). Catalysed by NAD(P)H dehydrogenase (quinone): BMA10229_1190; NAD(P)H dehydrogenase (quinone): BMA10229_A0407, BMA10229_A1966.
NAD+ => NADP+. ATP + NAD+ <=> ADP + NADP+ (R00104, EC 2.7.1.23). Catalysed by NAD+ kinase: ppnK (BMA10229_A1106).
Dihydrofolate <=> Folate. Dihydrofolate + NAD+ <=> Folate + NADH + H+ (R02235, EC 1.5.1.3). Catalysed by dihydrofolate reductase: folA.
Folate => Tetrahydrofolate. Tetrahydrofolate + 2 NAD+ <=> Folate + 2 NADH + 2 H+ (R00937, EC 1.5.1.3). Catalysed by dihydrofolate reductase: folA.
Tetrahydrofolate <=> THF-L-glutamate. ATP + Tetrahydrofolate + L-Glutamate <=> ADP + Orthophosphate + THF-L-glutamate (R00942, EC 6.3.2.17). Catalysed by dihydrofolate synthase / folylpolyglutamate synthase: folC.
Folate => Tetrahydrofolate. Tetrahydrofolate + 2 NADP+ <=> Folate + 2 NADPH + 2 H+ (R00940, EC 1.5.1.3). Catalysed by dihydrofolate reductase: folA.
Dihydrofolate <=> Folate. Dihydrofolate + NADP+ <=> Folate + NADPH + H+ (R02236, EC 1.5.1.3). Catalysed by dihydrofolate reductase: folA.
4-Amino-5-hydroxymethyl-2-methylpyrimidine => 4-Amino-2-methyl-5-(phosphooxymethyl)pyrimidine. ATP + 4-Amino-5-hydroxymethyl-2-methylpyrimidine <=> ADP + 4-Amino-2-methyl-5-(phosphooxymethyl)pyrimidine (R03471, EC 2.7.1.49). Catalysed by hydroxymethylpyrimidine/phosphomethylpyrimidine kinase: BMA10229_A2743, thiD.
Enzyme N6-(dihydrolipoyl)lysine <=> Enzyme N6-(lipoyl)lysine. Enzyme N6-(dihydrolipoyl)lysine + NAD+ <=> Enzyme N6-(lipoyl)lysine + NADH + H+ (R07618, EC 1.8.1.4). Catalysed by dihydrolipoyl dehydrogenase: lpdA_3 (BMA10229_1318), lpdA_1 (BMA10229_A0164), lpdA_2 (BMA10229_A3092).
Pyridoxal <=> Pyridoxal phosphate. ATP + Pyridoxal <=> ADP + Pyridoxal phosphate (R00174, EC 2.7.1.35). Catalysed by pyridoxine kinase: pdxY (BMA10229_A2857).
L-Methionine => S-Adenosyl-L-methionine. Orthophosphate + Diphosphate + S-Adenosyl-L-methionine <=> ATP + L-Methionine + H2O (R00177, EC 2.5.1.6). Catalysed by S-adenosylmethionine synthetase: metK (BMA10229_A2165).
Nicotinamide => Nicotinate. Nicotinamide + H2O <=> Nicotinate + Ammonia (R01268, EC 3.5.1.19). Catalysed by nicotinamidase/pyrazinamidase: pncA (BMA10229_A3377).
Nicotinate => Nicotinate D-ribonucleotide. Nicotinate D-ribonucleotide + Diphosphate + ADP + Orthophosphate <=> Nicotinate + 5-Phospho-alpha-D-ribose 1-diphosphate + ATP + H2O + H+ (R01724, EC 6.3.4.21). Catalysed by nicotinate phosphoribosyltransferase: pncB (BMA10229_A2781).
Cob(I)alamin => Cobamide coenzyme. ATP + Cob(I)alamin <=> Triphosphate + Cobamide coenzyme (R01492, EC 2.5.1.17). Catalysed by cob(I)alamin adenosyltransferase: BMA10229_A1194; cob(I)alamin adenosyltransferase: cobO.
Biopterin => Tetrahydrobiopterin. Tetrahydrobiopterin + 2 NADP+ <=> Biopterin + 2 NADPH + 2 H+ (R01812, EC 1.5.1.33). Catalysed by pteridine reductase: BMA10229_1478.
Pyridoxine <=> Pyridoxine phosphate. ATP + Pyridoxine <=> ADP + Pyridoxine phosphate (R01909, EC 2.7.1.35). Catalysed by pyridoxine kinase: pdxY.
3-(4-Hydroxyphenyl)pyruvate => Homogentisate. 3-(4-Hydroxyphenyl)pyruvate + Oxygen <=> Homogentisate + CO2 (R02521, EC 1.13.11.27). Catalysed by 4-hydroxyphenylpyruvate dioxygenase: hppD (BMA10229_A1975).
L-Cysteine => [Enzyme]-S-sulfanylcysteine. [Enzyme]-cysteine + L-Cysteine <=> [Enzyme]-S-sulfanylcysteine + L-Alanine (R07460, EC 2.8.1.7). Catalysed by cysteine desulfurase: iscS-2 (BMA10229_1754), iscS-1 (BMA10229_A3103).
Biopterin => 7,8-Dihydrobiopterin. 7,8-Dihydrobiopterin + NADP+ <=> Biopterin + NADPH + H+ (R12644, EC 1.5.1.33). Catalysed by pteridine reductase: BMA10229_1478.
7,8-Dihydrobiopterin => Tetrahydrobiopterin. Tetrahydrobiopterin + NADP+ <=> 7,8-Dihydrobiopterin + NADPH + H+ (R11765, EC 1.5.1.3, 1.5.1.33). Catalysed by dihydrofolate reductase: folA; pteridine reductase: BMA10229_1478.
THF-polyglutamate <=> THF-polyglutamate. ATP + THF-polyglutamate(n) + L-Glutamate <=> ADP + Orthophosphate + THF-polyglutamate(n+1) (R04241, EC 6.3.2.17). Catalysed by dihydrofolate synthase / folylpolyglutamate synthase: folC.

Other genes on the map:
BMA10229_A2900: conserved hypothetical protein [K24843]

Name of this pathway: Biosynthesis of cofactors - Burkholderia mallei NCTC 10229
KEGG pathway bml01240

Modules complete in this genome:
Tetrahydrofolate biosynthesis, GTP => THF (M00126)
Adenine ribonucleotide biosynthesis, IMP => ADP,ATP (M00049)
Pyrimidine ribonucleotide biosynthesis, UMP => UDP/UTP,CDP/CTP (M00052)
NAD biosynthesis, aspartate => quinolinate => NAD (M00115)
Ubiquinone biosynthesis, prokaryotes, chorismate (+ polyprenyl-PP) => ubiquinol (M00117)
Glutathione biosynthesis, glutamate => glutathione (M00118)
Pantothenate biosynthesis, valine/L-aspartate => pantothenate (M00119)
Coenzyme A biosynthesis, pantothenate => CoA (M00120)
Heme biosynthesis, plants and bacteria, glutamate => heme (M00121)
Cobalamin biosynthesis, cobyrinate a,c-diamide => cobalamin (M00122)
Biotin biosynthesis, pimeloyl-ACP/CoA => biotin (M00123)
Lipoic acid biosynthesis, plants and bacteria, octanoyl-ACP => dihydrolipoyl-E2/H (M00881)
Molybdenum cofactor biosynthesis, GTP => molybdenum cofactor (M00880)
Ubiquinone biosynthesis, O2-independent, prokaryotes, chorismate (+ polyprenyl-PP) => ubiquinol (M00989)
